One subsystem of filtered-Reactions.tbl (DriesClose/Validation-PaRMMoSaHN), a genome-scale metabolic model of an organism or community that the file does not name: 20 reactions and 7 genes.

1. L-Tryptophan:2-oxoglutarate aminotransferase, EC 2.6.1.1, 2.6.1.57, 2.6.1.27
   2-Oxoglutarate + L-Tryptophan <-> L-Glutamate + Indolepyruvate  (cytosol)
   Genes: NOEMGP_12130 or NOEMGP_22015
   KEGG R00684; MetaNetX MNXR104947

2. L-Phenylalanine:2-oxoglutarate aminotransferase, EC 2.6.1.1, 2.6.1.57, 2.6.1.27
   2-Oxoglutarate + L-Phenylalanine <-> L-Glutamate + Phenylpyruvate  (cytosol)
   Genes: NOEMGP_12130 or NOEMGP_18415 or NOEMGP_22015
   MetaNetX MNXR102631

3. 5-Hydroxy-L-tryptophan:2-oxoglutarate aminotransferase, EC 2.6.1.1, 2.6.1.57, 2.6.1.27
   2-Oxoglutarate + 5-Hydroxy-L-tryptophan <-> L-Glutamate + 5-Hydroxyindolepyruvate  (cytosol)
   Genes: NOEMGP_12130 or NOEMGP_22015
   MetaNetX MNXR107675

4. Ethanol:NAD+ oxidoreductase, EC 1.1.1.1
   NAD + Ethanol <-> H+ + NADH + Acetaldehyde  (cytosol)
   Genes: NOEMGP_11310 or NOEMGP_12045
   KEGG R00754; MetaNetX MNXR95725

5. Glycerol:NAD+ oxidoreductase, EC 1.1.1.1
   NAD + Glycerol <-> H+ + NADH + D-Glyceraldehyde  (cytosol)
   Genes: NOEMGP_11310 or NOEMGP_12045
   KEGG R01036; MetaNetX MNXR95709

6. Retinol:NAD+ oxidoreductase, EC 1.1.1.1
   NAD + Retinol <-> H+ + NADH + Retinal  (cytosol)
   Genes: NOEMGP_11310 or NOEMGP_12045
   KEGG R02124; MetaNetX MNXR103439

7. Propane-1,3-diol:NAD+ 1-oxidoreductase, EC 1.1.1.1
   H+ + NADH + Propanal <-> NAD + Optal  (cytosol)
   Genes: NOEMGP_07960 or NOEMGP_11310 or NOEMGP_12045 or NOEMGP_14250
   KEGG R02377; MetaNetX MNXR95727

8. Phenylethylalcohol:NAD+ oxidoreductase, EC 1.1.1.1
   NAD + 2-phenylethanol <-> H+ + NADH + alpha-Tolualdehyde  (cytosol)
   Genes: NOEMGP_11310 or NOEMGP_12045
   KEGG R02611; MetaNetX MNXR95722

9. 4-Hydroxyphenylethanol:NAD+ oxidoreductase, EC 1.1.1.1
   NAD + Tyrosol <-> H+ + NADH + 4-Hydroxyphenylacetaldehyde  (cytosol)
   Genes: NOEMGP_11310 or NOEMGP_12045
   KEGG R04304; MetaNetX MNXR108795

10. rxn03282, EC 1.1.1.1
   NAD + 5beta-Cholestane-3alpha,7alpha,26-triol <-> H+ + NADH + 3alpha,7alpha-Dihydroxy-5beta-cholestan-26-al  (cytosol)
   Genes: NOEMGP_11310 or NOEMGP_12045
   KEGG R04805; MetaNetX MNXR109129

11. 3,4-Dihydroxyphenylethyleneglycol:NAD+ oxidoreductase, EC 1.1.1.1
   NAD + 3,4-Dihydroxyphenylethyleneglycol <-> H+ + NADH + 3,4-Dihydroxymandelaldehyde  (cytosol)
   Genes: NOEMGP_11310 or NOEMGP_12045
   KEGG R04880; MetaNetX MNXR94833

12. 3-Methylbutanol:NAD(P) oxidoreductase, EC 1.1.1.1
   NAD + Isoamyl alcohol <-> H+ + NADH + 3-Methylbutanal  (cytosol)
   Genes: NOEMGP_11310 or NOEMGP_12045
   MetaNetX MNXR95720

13. 1-hydroxymethylnaphthalene:NAD+ oxidoreductase, EC 1.1.1.1
   NAD + 1-Naphthalenemethanol <-> H+ + NADH + 1-Naphthaldehyde  (cytosol)
   Genes: NOEMGP_11310 or NOEMGP_12045
   KEGG R06917; MetaNetX MNXR110642

14. (2-naphthyl)methanol:NAD+ oxidoreductase, EC 1.1.1.1
   NAD + (2-Naphthyl)methanol <-> H+ + NADH + 2-Naphthaldehyde  (cytosol)
   Genes: NOEMGP_11310 or NOEMGP_12045
   KEGG R06927; MetaNetX MNXR110652

15. Trichloroethanol:NAD+ oxidoreductase, EC 1.1.1.1
   H+ + NADH + Chloral hydrate -> H2O + NAD + Trichloroethanol  (cytosol)
   Genes: NOEMGP_11310 or NOEMGP_12045
   KEGG R07105; MetaNetX MNXR110813

16. alcophosphamide:NAD+ oxidoreductase, EC 1.1.1.1
   H+ + NADH + Aldophosphamide <-> NAD + Alcophosphamide  (cytosol)
   Genes: NOEMGP_11310 or NOEMGP_12045
   KEGG R08281; MetaNetX MNXR111836

17. 2-phenyl-1,3-propanediol monocarbamate:NAD+ oxidoreductase, EC 1.1.1.1
   NAD + 2-Phenyl-1,3-propanediol monocarbamate <-> H+ + NADH + 3-Carbamoyl-2-phenylpropionaldehyde  (cytosol)
   Genes: NOEMGP_11310 or NOEMGP_12045
   KEGG R08306; MetaNetX MNXR111858

18. 4-hydroxy-5-phenyltetrahydro-1,3-oxazin-2-one:NAD+ oxidoreductase, EC 1.1.1.1
   NAD + 4-Hydroxy-5-phenyltetrahydro-1,3-oxazin-2-one <-> H+ + NADH + 5-Phenyl-1,3-oxazinane-2,4-dione  (cytosol)
   Genes: NOEMGP_11310 or NOEMGP_12045
   KEGG R08310; MetaNetX MNXR111862

19. trans-3-Chloro-2-propene-1-ol:NAD+ oxidoreductase, EC 1.1.1.1
   NAD + trans-3-Chloro-2-propene-1-ol <-> H+ + NADH + 3-Chloroallyl aldehyde  (cytosol)
   Genes: NOEMGP_11310 or NOEMGP_12045
   KEGG R05233; MetaNetX MNXR109409

20. cis-3-Chloro-2-propene-1-ol:NAD+ oxidoreductase, EC 1.1.1.1
   NAD + cis-3-Chloro-2-propene-1-ol <-> H+ + NADH + cis-3-Chloroallyl aldehyde  (cytosol)
   Genes: NOEMGP_11310 or NOEMGP_12045
   KEGG R05234; MetaNetX MNXR109410

Subsystem: L-phenylalanine degradation III